A KEGG organism pathway
Organism: Bacillus cereus FRI-35 (Prokaryotes > Bacteria > Bacilli > Bacillus) (part 1 of 3)
Derived from the reference map by orthology, which does not show that the pathway is active here.

## Reaction sequence 1
Step 1: Pyruvate <=> (S)-2-Acetolactate. (S)-2-Acetolactate + CO2 <=> 2 Pyruvate (R00226, EC 2.2.1.6). Catalysed by acetolactate synthase I/II/III large subunit: BCK_01390, BCK_03875, BCK_25340; acetolactate synthase I/III small subunit: ilvH (BCK_01385), BCK_25335.
Step 2: (S)-2-Acetolactate <=> 3-Hydroxy-3-methyl-2-oxobutanoic acid (R05071, EC 1.1.1.86). Catalysed by ketol-acid reductoisomerase: BCK_01380, BCK_25330.
Step 3: 3-Hydroxy-3-methyl-2-oxobutanoic acid <=> (R)-2,3-Dihydroxy-3-methylbutanoate. (R)-2,3-Dihydroxy-3-methylbutanoate + NADP+ <=> 3-Hydroxy-3-methyl-2-oxobutanoic acid + NADPH + H+ (R04440, EC 1.1.1.86). Catalysed by ketol-acid reductoisomerase: BCK_01380, BCK_25330.
Alternative to steps 2-3: (S)-2-Acetolactate => (R)-2,3-Dihydroxy-3-methylbutanoate. (R)-2,3-Dihydroxy-3-methylbutanoate + NADP+ <=> (S)-2-Acetolactate + NADPH + H+ (R04439, EC 1.1.1.86). Catalysed by ketol-acid reductoisomerase: BCK_01380, BCK_25330.
Step 4: (R)-2,3-Dihydroxy-3-methylbutanoate <=> 3-Methyl-2-oxobutanoic acid. (R)-2,3-Dihydroxy-3-methylbutanoate <=> 3-Methyl-2-oxobutanoic acid + H2O (R04441, EC 4.2.1.9). Catalysed by dihydroxy-acid dehydratase: BCK_25325.
Step 5: 3-Methyl-2-oxobutanoic acid <=> L-Valine. L-Valine + 2-Oxoglutarate <=> 3-Methyl-2-oxobutanoic acid + L-Glutamate (R01214, EC 2.6.1.42). Catalysed by branched-chain amino acid aminotransferase: BCK_01395, BCK_25345.
Step 6: New starting compound: 2-Oxobutanoate <=> (S)-2-Aceto-2-hydroxybutanoate. Pyruvate + 2-Oxobutanoate <=> (S)-2-Aceto-2-hydroxybutanoate + CO2 (R08648, EC 2.2.1.6). Catalysed by acetolactate synthase I/II/III large subunit: BCK_01390, BCK_03875, BCK_25340; acetolactate synthase I/III small subunit: ilvH, BCK_25335.
Step 7: (S)-2-Aceto-2-hydroxybutanoate <=> (R)-3-Hydroxy-3-methyl-2-oxopentanoate (R05069, EC 1.1.1.86). Catalysed by ketol-acid reductoisomerase: BCK_01380, BCK_25330.
Step 8: (R)-3-Hydroxy-3-methyl-2-oxopentanoate <=> (R)-2,3-Dihydroxy-3-methylpentanoate. (R)-2,3-Dihydroxy-3-methylpentanoate + NADP+ <=> (R)-3-Hydroxy-3-methyl-2-oxopentanoate + NADPH + H+ (R05068, EC 1.1.1.86). Catalysed by ketol-acid reductoisomerase: BCK_01380, BCK_25330.
Step 9: (R)-2,3-Dihydroxy-3-methylpentanoate <=> (S)-3-Methyl-2-oxopentanoic acid. (R)-2,3-Dihydroxy-3-methylpentanoate <=> (S)-3-Methyl-2-oxopentanoic acid + H2O (R05070, EC 4.2.1.9). Catalysed by dihydroxy-acid dehydratase: BCK_25325.
Step 10: (S)-3-Methyl-2-oxopentanoic acid <=> L-Isoleucine. L-Isoleucine + 2-Oxoglutarate <=> (S)-3-Methyl-2-oxopentanoic acid + L-Glutamate (R02199, EC 2.6.1.42). Catalysed by branched-chain amino acid aminotransferase: BCK_01395, BCK_25345.

## Reaction sequence 2
Step 1: 5-Phospho-alpha-D-ribose 1-diphosphate <=> 1-(5-Phospho-D-ribosyl)-ATP. 1-(5-Phospho-D-ribosyl)-ATP + Diphosphate <=> ATP + 5-Phospho-alpha-D-ribose 1-diphosphate (R01071, EC 2.4.2.17). Catalysed by ATP phosphoribosyltransferase: hisG (BCK_01350); ATP phosphoribosyltransferase regulatory subunit: hisZ (BCK_01355).
Step 2: 1-(5-Phospho-D-ribosyl)-ATP <=> Phosphoribosyl-AMP. 1-(5-Phospho-D-ribosyl)-ATP + H2O <=> Phosphoribosyl-AMP + Diphosphate (R04035, EC 3.6.1.31). Catalysed by phosphoribosyl-ATP pyrophosphohydrolase: hisE (BCK_01315).
Step 3: Phosphoribosyl-AMP <=> 5-(5-Phospho-D-ribosylaminoformimino)-1-(5-phosphoribosyl)-imidazole-4-carboxamide. Phosphoribosyl-AMP + H2O <=> 5-(5-Phospho-D-ribosylaminoformimino)-1-(5-phosphoribosyl)-imidazole-4-carboxamide (R04037, EC 3.5.4.19). Catalysed by phosphoribosyl-AMP cyclohydrolase: hisI (BCK_01320).
Step 4: 5-(5-Phospho-D-ribosylaminoformimino)-1-(5-phosphoribosyl)-imidazole-4-carboxamide <=> N-(5'-Phospho-D-1'-ribulosylformimino)-5-amino-1-(5''-phospho-D-ribosyl)-4-imidazolecarboxamide (R04640, EC 5.3.1.16). Catalysed by phosphoribosylformimino-5-aminoimidazole carboxamide ribotide isomerase: BCK_01330.
Step 5: N-(5'-Phospho-D-1'-ribulosylformimino)-5-amino-1-(5''-phospho-D-ribosyl)-4-imidazolecarboxamide <=> D-erythro-1-(Imidazol-4-yl)glycerol 3-phosphate. N-(5'-Phospho-D-1'-ribulosylformimino)-5-amino-1-(5''-phospho-D-ribosyl)-4-imidazolecarboxamide + L-Glutamine <=> D-erythro-1-(Imidazol-4-yl)glycerol 3-phosphate + 1-(5'-Phosphoribosyl)-5-amino-4-imidazolecarboxamide + L-Glutamate (R04558, EC 4.3.2.10). Catalysed by imidazole glycerol-phosphate synthase subunit HisF: BCK_01325; imidazole glycerol-phosphate synthase subunit HisH: hisH (BCK_01335).
Step 6: D-erythro-1-(Imidazol-4-yl)glycerol 3-phosphate <=> 3-(Imidazol-4-yl)-2-oxopropyl phosphate. D-erythro-1-(Imidazol-4-yl)glycerol 3-phosphate <=> 3-(Imidazol-4-yl)-2-oxopropyl phosphate + H2O (R03457, EC 4.2.1.19). Catalysed by imidazoleglycerol-phosphate dehydratase: hisB (BCK_01340).
Step 7: 3-(Imidazol-4-yl)-2-oxopropyl phosphate <=> L-Histidinol phosphate. L-Histidinol phosphate + 2-Oxoglutarate <=> 3-(Imidazol-4-yl)-2-oxopropyl phosphate + L-Glutamate (R03243, EC 2.6.1.9). Catalysed by histidinol-phosphate aminotransferase: BCK_00785, BCK_20125.
Step 8: L-Histidinol phosphate <=> L-Histidinol. L-Histidinol phosphate + H2O <=> L-Histidinol + Orthophosphate (R03013, EC 3.1.3.15). Catalysed by histidinol-phosphatase (PHP family): BCK_01310.
Step 9: L-Histidinol <=> L-Histidinal. L-Histidinol + NAD+ <=> L-Histidinal + NADH + H+ (R03012, EC 1.1.1.23). Catalysed by histidinol dehydrogenase: hisD (BCK_01345).
Step 10: L-Histidinal <=> L-Histidine. L-Histidinal + H2O + NAD+ <=> L-Histidine + NADH + H+ (R01163, EC 1.1.1.23). Catalysed by histidinol dehydrogenase: hisD.

## Reaction sequence 3
Step 1: GTP <=> 2,5-Diamino-6-(5-phospho-D-ribosylamino)pyrimidin-4(3H)-one. GTP + 4 H2O <=> Formate + 2,5-Diamino-6-(5-phospho-D-ribosylamino)pyrimidin-4(3H)-one + 2 Orthophosphate (R00425, EC 3.5.4.25). Catalysed by 3,4-dihydroxy 2-butanone 4-phosphate synthase / GTP cyclohydrolase II: BCK_14635.
Step 2: 2,5-Diamino-6-(5-phospho-D-ribosylamino)pyrimidin-4(3H)-one <=> 5-Amino-6-(5'-phosphoribosylamino)uracil. 2,5-Diamino-6-(5-phospho-D-ribosylamino)pyrimidin-4(3H)-one + H2O <=> 5-Amino-6-(5'-phosphoribosylamino)uracil + Ammonia (R03459, EC 3.5.4.26). Catalysed by diaminohydroxyphosphoribosylaminopyrimidine deaminase / 5-amino-6-(5-phosphoribosylamino)uracil reductase: BCK_14645.
Step 3: 5-Amino-6-(5'-phosphoribosylamino)uracil <=> 5-Amino-6-(5'-phospho-D-ribitylamino)uracil. 5-Amino-6-(5'-phospho-D-ribitylamino)uracil + NADP+ <=> 5-Amino-6-(5'-phosphoribosylamino)uracil + NADPH + H+ (R03458, EC 1.1.1.193). Catalysed by diaminohydroxyphosphoribosylaminopyrimidine deaminase / 5-amino-6-(5-phosphoribosylamino)uracil reductase: BCK_14645.
Step 4: 5-Amino-6-(5'-phospho-D-ribitylamino)uracil <=> 5-Amino-6-(1-D-ribitylamino)uracil. 5-Amino-6-(5'-phospho-D-ribitylamino)uracil + H2O <=> 5-Amino-6-(1-D-ribitylamino)uracil + Orthophosphate (R07280, EC 3.1.3.104). Catalysed by 5-amino-6-(5-phospho-D-ribitylamino)uracil phosphatase: BCK_02510.
Step 5: New starting compound: D-Ribulose 5-phosphate <=> L-3,4-Dihydroxybutan-2-one 4-phosphate. D-Ribulose 5-phosphate <=> L-3,4-Dihydroxybutan-2-one 4-phosphate + Formate (R07281, EC 4.1.99.12). Catalysed by 3,4-dihydroxy 2-butanone 4-phosphate synthase / GTP cyclohydrolase II: BCK_14635.
Step 6: 5-Amino-6-(1-D-ribitylamino)uracil + L-3,4-Dihydroxybutan-2-one 4-phosphate <=> 6,7-Dimethyl-8-(D-ribityl)lumazine. 5-Amino-6-(1-D-ribitylamino)uracil + L-3,4-Dihydroxybutan-2-one 4-phosphate <=> 6,7-Dimethyl-8-(D-ribityl)lumazine + 2 H2O + Orthophosphate (R04457, EC 2.5.1.78). Catalysed by 6,7-dimethyl-8-ribityllumazine synthase: ribH (BCK_14630).
Step 7: 6,7-Dimethyl-8-(D-ribityl)lumazine <=> Riboflavin. 2 6,7-Dimethyl-8-(D-ribityl)lumazine <=> Riboflavin + 5-Amino-6-(1-D-ribitylamino)uracil (R00066, EC 2.5.1.9). Catalysed by riboflavin synthase: BCK_14640.
Step 8: Riboflavin <=> FMN. ATP + Riboflavin <=> ADP + FMN (R00549, EC 2.7.1.26). Catalysed by riboflavin kinase / FMN adenylyltransferase: BCK_16205, BCK_24255.
Step 9: FMN <=> FAD. ATP + FMN <=> Diphosphate + FAD (R00161, EC 2.7.7.2). Catalysed by riboflavin kinase / FMN adenylyltransferase: BCK_16205, BCK_24255.

## Reaction sequence 4
Step 1: Chorismate <=> Isochorismate (R01717, EC 5.4.4.2). Catalysed by isochorismate synthase: BCK_23070; menaquinone-specific isochorismate synthase: BCK_10855.
Step 2: Isochorismate <=> 2-Succinyl-5-enolpyruvyl-6-hydroxy-3-cyclohexene-1-carboxylate. Isochorismate + 2-Oxoglutarate <=> 2-Succinyl-5-enolpyruvyl-6-hydroxy-3-cyclohexene-1-carboxylate + CO2 (R08165, EC 2.2.1.9). Catalysed by 2-succinyl-5-enolpyruvyl-6-hydroxy-3-cyclohexene-1-carboxylate synthase: BCK_10860.
Step 3: 2-Succinyl-5-enolpyruvyl-6-hydroxy-3-cyclohexene-1-carboxylate <=> (1R,6R)-6-Hydroxy-2-succinylcyclohexa-2,4-diene-1-carboxylate. 2-Succinyl-5-enolpyruvyl-6-hydroxy-3-cyclohexene-1-carboxylate <=> (1R,6R)-6-Hydroxy-2-succinylcyclohexa-2,4-diene-1-carboxylate + Pyruvate (R08166, EC 4.2.99.20). Catalysed by 2-succinyl-6-hydroxy-2,4-cyclohexadiene-1-carboxylate synthase: BCK_10865.
Step 4: (1R,6R)-6-Hydroxy-2-succinylcyclohexa-2,4-diene-1-carboxylate <=> 2-Succinylbenzoate. 2-Succinylbenzoate + H2O <=> (1R,6R)-6-Hydroxy-2-succinylcyclohexa-2,4-diene-1-carboxylate (R04031, EC 4.2.1.113). Catalysed by o-succinylbenzoate synthase: BCK_10880.
Step 5: 2-Succinylbenzoate <=> 2-Succinylbenzoyl-CoA. ATP + 2-Succinylbenzoate + CoA <=> AMP + Diphosphate + 2-Succinylbenzoyl-CoA (R04030, EC 6.2.1.26). Catalysed by o-succinylbenzoate---CoA ligase: BCK_10875.
Step 6: 2-Succinylbenzoyl-CoA <=> 1,4-Dihydroxy-2-naphthoyl-CoA. 2-Succinylbenzoyl-CoA <=> 1,4-Dihydroxy-2-naphthoyl-CoA + H2O (R07263, EC 4.1.3.36). Catalysed by naphthoate synthase: BCK_10870.
Step 7: 1,4-Dihydroxy-2-naphthoyl-CoA <=> 1,4-Dihydroxy-2-naphthoate. 1,4-Dihydroxy-2-naphthoyl-CoA + H2O <=> 1,4-Dihydroxy-2-naphthoate + CoA (R07262, EC 3.1.2.28). Catalysed by 1,4-dihydroxy-2-naphthoyl-CoA hydrolase: BCK_10675.
Step 8: 1,4-Dihydroxy-2-naphthoate + all-trans-Polyprenyl diphosphate <=> Demethylmenaquinol. all-trans-Polyprenyl diphosphate + 1,4-Dihydroxy-2-naphthoate <=> Demethylmenaquinol + Diphosphate + CO2 (R10757, EC 2.5.1.74). Catalysed by 1,4-dihydroxy-2-naphthoate polyprenyltransferase: BCK_10850, BCK_19200.
Step 9: Demethylmenaquinol <=> Menaquinol. Demethylmenaquinol + S-Adenosyl-L-methionine <=> Menaquinol + S-Adenosyl-L-homocysteine (R09736, EC 2.1.1.163). Catalysed by demethylmenaquinone methyltransferase / 2-methoxy-6-polyprenyl-1,4-benzoquinol methylase: ubiE (BCK_00810).

## Reaction sequence 5
Step 1: D-Glyceraldehyde 3-phosphate + Pyruvate <=> 1-Deoxy-D-xylulose 5-phosphate. Pyruvate + D-Glyceraldehyde 3-phosphate <=> 1-Deoxy-D-xylulose 5-phosphate + CO2 (R05636, EC 2.2.1.7). Catalysed by 1-deoxy-D-xylulose-5-phosphate synthase: BCK_14300.
Step 2: 1-Deoxy-D-xylulose 5-phosphate <=> 2-C-Methyl-D-erythritol 4-phosphate. 2-C-Methyl-D-erythritol 4-phosphate + NADP+ <=> 1-Deoxy-D-xylulose 5-phosphate + NADPH + H+ (R05688, EC 1.1.1.267). Catalysed by 1-deoxy-D-xylulose-5-phosphate reductoisomerase: BCK_16145, BCK_18405.
Step 3: 2-C-Methyl-D-erythritol 4-phosphate <=> 4-(Cytidine 5'-diphospho)-2-C-methyl-D-erythritol. 2-C-Methyl-D-erythritol 4-phosphate + CTP <=> 4-(Cytidine 5'-diphospho)-2-C-methyl-D-erythritol + Diphosphate (R05633, EC 2.7.7.60). Catalysed by 2-C-methyl-D-erythritol 4-phosphate cytidylyltransferase: ispD (BCK_07450).
Step 4: 4-(Cytidine 5'-diphospho)-2-C-methyl-D-erythritol <=> 2-Phospho-4-(cytidine 5'-diphospho)-2-C-methyl-D-erythritol. 4-(Cytidine 5'-diphospho)-2-C-methyl-D-erythritol + ATP <=> 2-Phospho-4-(cytidine 5'-diphospho)-2-C-methyl-D-erythritol + ADP (R05634, EC 2.7.1.148). Catalysed by 4-diphosphocytidyl-2-C-methyl-D-erythritol kinase: ipk (BCK_07650).
Step 5: 2-Phospho-4-(cytidine 5'-diphospho)-2-C-methyl-D-erythritol <=> 2-C-Methyl-D-erythritol 2,4-cyclodiphosphate. 2-Phospho-4-(cytidine 5'-diphospho)-2-C-methyl-D-erythritol <=> 2-C-Methyl-D-erythritol 2,4-cyclodiphosphate + CMP (R05637, EC 4.6.1.12). Catalysed by 2-C-methyl-D-erythritol 2,4-cyclodiphosphate synthase: ispF (BCK_07445).
Step 6: 2-C-Methyl-D-erythritol 2,4-cyclodiphosphate <=> 1-Hydroxy-2-methyl-2-butenyl 4-diphosphate. 2-C-Methyl-D-erythritol 2,4-cyclodiphosphate + 2 Reduced ferredoxin <=> 1-Hydroxy-2-methyl-2-butenyl 4-diphosphate + H2O + 2 Oxidized ferredoxin (R08689, EC 1.17.7.1). Catalysed by (E)-4-hydroxy-3-methylbut-2-enyl-diphosphate synthase: ispG (BCK_13780). Alternatively: 1-Hydroxy-2-methyl-2-butenyl 4-diphosphate + H2O + Oxidized flavodoxin <=> 2-C-Methyl-D-erythritol 2,4-cyclodiphosphate + Reduced flavodoxin (R10859, EC 1.17.7.3). Catalysed by (E)-4-hydroxy-3-methylbut-2-enyl-diphosphate synthase: ispG.
Step 7: 1-Hydroxy-2-methyl-2-butenyl 4-diphosphate <=> Isopentenyl diphosphate. 1-Hydroxy-2-methyl-2-butenyl 4-diphosphate + 2 Reduced ferredoxin + 2 H+ <=> Isopentenyl diphosphate + 2 Oxidized ferredoxin + H2O (R05884, EC 1.17.7.4). Catalysed by 4-hydroxy-3-methylbut-2-en-1-yl diphosphate reductase: ispH (BCK_13735).
Step 8: Isopentenyl diphosphate <=> Dimethylallyl diphosphate (R01123, EC 5.3.3.2). Catalysed by isopentenyl-diphosphate Delta-isomerase: BCK_00880.

## Reaction sequence 6
Step 1: L-Aspartate <=> 4-Phospho-L-aspartate. ATP + L-Aspartate <=> ADP + 4-Phospho-L-aspartate (R00480, EC 2.7.2.4). Catalysed by aspartate kinase: BCK_16250, BCK_25575.
Step 2: 4-Phospho-L-aspartate <=> L-Aspartate 4-semialdehyde. L-Aspartate 4-semialdehyde + Orthophosphate + NADP+ <=> 4-Phospho-L-aspartate + NADPH + H+ (R02291, EC 1.2.1.11). Catalysed by aspartate-semialdehyde dehydrogenase: BCK_16245, BCK_22780.
Step 3: L-Aspartate 4-semialdehyde <=> (2S,4S)-4-Hydroxy-2,3,4,5-tetrahydrodipicolinate. L-Aspartate 4-semialdehyde + Pyruvate <=> (2S,4S)-4-Hydroxy-2,3,4,5-tetrahydrodipicolinate + H2O (R10147, EC 4.3.3.7). Catalysed by 4-hydroxy-tetrahydrodipicolinate synthase: BCK_16255, BCK_20710, BCK_26503.
Step 4: (2S,4S)-4-Hydroxy-2,3,4,5-tetrahydrodipicolinate <=> 2,3,4,5-Tetrahydrodipicolinate. 2,3,4,5-Tetrahydrodipicolinate + NAD+ + H2O <=> (2S,4S)-4-Hydroxy-2,3,4,5-tetrahydrodipicolinate + NADH + H+ (R04198, EC 1.17.1.8). Catalysed by 4-hydroxy-tetrahydrodipicolinate reductase: BCK_00715. Alternatively: 2,3,4,5-Tetrahydrodipicolinate + NADP+ + H2O <=> (2S,4S)-4-Hydroxy-2,3,4,5-tetrahydrodipicolinate + NADPH + H+ (R04199, EC 1.17.1.8). Catalysed by 4-hydroxy-tetrahydrodipicolinate reductase: BCK_00715.
Step 5: 2,3,4,5-Tetrahydrodipicolinate <=> LL-2,6-Diaminoheptanedioate. LL-2,6-Diaminoheptanedioate + 2-Oxoglutarate <=> 2,3,4,5-Tetrahydrodipicolinate + L-Glutamate + H2O (R07613, EC 2.6.1.83). Catalysed by LL-diaminopimelate aminotransferase: BCK_20385.
Step 6: LL-2,6-Diaminoheptanedioate <=> meso-2,6-Diaminoheptanedioate (R02735, EC 5.1.1.7). Catalysed by diaminopimelate epimerase: dapF (BCK_10580).
Step 7: meso-2,6-Diaminoheptanedioate <=> L-Lysine. meso-2,6-Diaminoheptanedioate <=> L-Lysine + CO2 (R00451, EC 4.1.1.20). Catalysed by diaminopimelate decarboxylase: BCK_01280.

## Reaction sequence 7
Step 1: L-Glutamyl-tRNA(Glu) <=> (S)-4-Amino-5-oxopentanoate. L-Glutamyl-tRNA(Glu) + NADPH + H+ <=> (S)-4-Amino-5-oxopentanoate + tRNA(Glu) + NADP+ (R04109, EC 1.2.1.70). Catalysed by glutamyl-tRNA reductase: hemA (BCK_12865).
Step 2: (S)-4-Amino-5-oxopentanoate <=> 5-Aminolevulinate. 5-Aminolevulinate <=> (S)-4-Amino-5-oxopentanoate (R02272, EC 5.4.3.8). Catalysed by glutamate-1-semialdehyde 2,1-aminomutase: BCK_05480, BCK_12890.
Step 3: 5-Aminolevulinate <=> Porphobilinogen. 2 5-Aminolevulinate <=> Porphobilinogen + 2 H2O (R00036, EC 4.2.1.24). Catalysed by porphobilinogen synthase: BCK_12885.
Step 4: Porphobilinogen <=> Hydroxymethylbilane. 4 Porphobilinogen + H2O <=> Hydroxymethylbilane + 4 Ammonia (R00084, EC 2.5.1.61). Catalysed by hydroxymethylbilane synthase: hemC (BCK_12875).
Step 5: Hydroxymethylbilane <=> Uroporphyrinogen III. Hydroxymethylbilane <=> Uroporphyrinogen III + H2O (R03165, EC 4.2.1.75). Catalysed by uroporphyrinogen-III synthase: hemD (BCK_12880); uroporphyrinogen III methyltransferase / synthase: BCK_23910.
Step 6: Uroporphyrinogen III <=> Precorrin 2. 2 S-Adenosyl-L-methionine + Uroporphyrinogen III <=> 2 S-Adenosyl-L-homocysteine + Precorrin 2 (R03194, EC 2.1.1.107). Catalysed by uroporphyrin-III C-methyltransferase: BCK_01245; uroporphyrinogen III methyltransferase / synthase: BCK_23910.
Step 7: Precorrin 2 <=> Sirohydrochlorin. Precorrin 2 + NAD+ <=> Sirohydrochlorin + NADH + H+ (R03947, EC 1.3.1.76). Catalysed by precorrin-2 dehydrogenase: BCK_01235, BCK_23920.
Step 8: Sirohydrochlorin <=> Siroheme. Siroheme + 2 H+ <=> Fe2+ + Sirohydrochlorin (R02864, EC 4.99.1.4). Catalysed by sirohydrochlorin ferrochelatase: BCK_01240.

## Reaction sequence 8
Step 1: Phosphoenolpyruvate + D-Erythrose 4-phosphate <=> 2-Dehydro-3-deoxy-D-arabino-heptonate 7-phosphate. Phosphoenolpyruvate + D-Erythrose 4-phosphate + H2O <=> 2-Dehydro-3-deoxy-D-arabino-heptonate 7-phosphate + Orthophosphate (R01826, EC 2.5.1.54). Catalysed by 3-deoxy-7-phosphoheptulonate synthase / chorismate mutase: BCK_20115.
Step 2: 2-Dehydro-3-deoxy-D-arabino-heptonate 7-phosphate <=> 3-Dehydroquinate. 2-Dehydro-3-deoxy-D-arabino-heptonate 7-phosphate <=> 3-Dehydroquinate + Orthophosphate (R03083, EC 4.2.3.4). Catalysed by 3-dehydroquinate synthase: aroB (BCK_00790).
Step 3: 3-Dehydroquinate <=> 3-Dehydroshikimate. 3-Dehydroquinate <=> 3-Dehydroshikimate + H2O (R03084, EC 4.2.1.10). Catalysed by 3-dehydroquinate dehydratase II: BCK_14190.
Step 4: 3-Dehydroshikimate <=> Shikimate. Shikimate + NADP+ <=> 3-Dehydroshikimate + NADPH + H+ (R02413, EC 1.1.1.25). Catalysed by shikimate dehydrogenase: aroE (BCK_13510).
Step 5: Shikimate <=> Shikimate 3-phosphate. ATP + Shikimate <=> ADP + Shikimate 3-phosphate (R02412, EC 2.7.1.71). Catalysed by shikimate kinase: aroK (BCK_14000).
Step 6: Shikimate 3-phosphate <=> 5-O-(1-Carboxyvinyl)-3-phosphoshikimate. Phosphoenolpyruvate + Shikimate 3-phosphate <=> Orthophosphate + 5-O-(1-Carboxyvinyl)-3-phosphoshikimate (R03460, EC 2.5.1.19). Catalysed by 3-phosphoshikimate 1-carboxyvinyltransferase: BCK_20135.
Step 7: 5-O-(1-Carboxyvinyl)-3-phosphoshikimate <=> Chorismate. 5-O-(1-Carboxyvinyl)-3-phosphoshikimate <=> Chorismate + Orthophosphate (R01714, EC 4.2.3.5). Catalysed by chorismate synthase: BCK_00795, BCK_20120.

## Reaction sequence 9
Step 1: Chorismate <=> Anthranilate. Chorismate + Ammonia <=> Anthranilate + Pyruvate + H2O (R00985, EC 4.1.3.27). Catalysed by anthranilate synthase component I: BCK_02160; anthranilate synthase component II: BCK_02155. Alternatively: Chorismate + L-Glutamine <=> Anthranilate + Pyruvate + L-Glutamate (R00986, EC 4.1.3.27). Catalysed by anthranilate synthase component I: BCK_02160; anthranilate synthase component II: BCK_02155.
Step 2: Anthranilate <=> N-(5-Phospho-D-ribosyl)anthranilate. N-(5-Phospho-D-ribosyl)anthranilate + Diphosphate <=> Anthranilate + 5-Phospho-alpha-D-ribose 1-diphosphate (R01073, EC 2.4.2.18). Catalysed by anthranilate phosphoribosyltransferase: trpD (BCK_02150).
Step 3: N-(5-Phospho-D-ribosyl)anthranilate <=> 1-(2-Carboxyphenylamino)-1-deoxy-D-ribulose 5-phosphate (R03509, EC 5.3.1.24). Catalysed by phosphoribosylanthranilate isomerase: BCK_02140.
Step 4: 1-(2-Carboxyphenylamino)-1-deoxy-D-ribulose 5-phosphate <=> Indoleglycerol phosphate. 1-(2-Carboxyphenylamino)-1-deoxy-D-ribulose 5-phosphate <=> Indoleglycerol phosphate + CO2 + H2O (R03508, EC 4.1.1.48). Catalysed by indole-3-glycerol phosphate synthase: trpC (BCK_02145).
Step 5: Indoleglycerol phosphate <=> L-Tryptophan. L-Serine + Indoleglycerol phosphate <=> L-Tryptophan + D-Glyceraldehyde 3-phosphate + H2O (R02722, EC 4.2.1.20). Catalysed by tryptophan synthase alpha chain: trpA (BCK_02130); tryptophan synthase beta chain: BCK_02135.

## Reaction sequence 10
Step 1: Acetyl-CoA + Oxaloacetate <=> Citrate. Citrate + CoA <=> Acetyl-CoA + H2O + Oxaloacetate (R00351, EC 2.3.3.1, 2.3.3.5). Catalysed by citrate synthase: BCK_12250, BCK_23155.
Step 2: Citrate <=> cis-Aconitate. Citrate <=> cis-Aconitate + H2O (R01325, EC 4.2.1.3). Catalysed by aconitate hydratase: BCK_17175.
Step 3: cis-Aconitate <=> Isocitrate. Isocitrate <=> cis-Aconitate + H2O (R01900, EC 4.2.1.3). Catalysed by aconitate hydratase: BCK_17175.
Step 4: Isocitrate <=> Glyoxylate. Isocitrate <=> Succinate + Glyoxylate (R00479, EC 4.1.3.1). Catalysed by isocitrate/methylisocitrate lyase: BCK_02735.
Step 5: Acetyl-CoA + Glyoxylate <=> (S)-Malate. (S)-Malate + CoA <=> Acetyl-CoA + H2O + Glyoxylate (R00472, EC 2.3.3.9). Catalysed by malate synthase: BCK_02740.
Step 6: (S)-Malate <=> Oxaloacetate. (S)-Malate + NAD+ <=> Oxaloacetate + NADH + H+ (R00342, EC 1.1.1.37). Catalysed by malate dehydrogenase: BCK_12260.

## Reaction sequence 11
Step 1: L-Aspartate <=> 4-Phospho-L-aspartate. Reaction R00480 (BCK_16250, BCK_25575), as in step 1 of reaction sequence 6.
Step 2: 4-Phospho-L-aspartate <=> L-Aspartate 4-semialdehyde. Reaction R02291 (BCK_16245, BCK_22780), as in step 2 of reaction sequence 6.
Step 3: L-Aspartate 4-semialdehyde <=> L-Homoserine. L-Homoserine + NAD+ <=> L-Aspartate 4-semialdehyde + NADH + H+ (R01773, EC 1.1.1.3). Catalysed by homoserine dehydrogenase: BCK_08335, BCK_21800, BCK_24700. Alternatively: L-Homoserine + NADP+ <=> L-Aspartate 4-semialdehyde + NADPH + H+ (R01775, EC 1.1.1.3). Catalysed by homoserine dehydrogenase: BCK_08335, BCK_21800, BCK_24700.
Step 4: L-Homoserine <=> O-Phospho-L-homoserine. ATP + L-Homoserine <=> ADP + O-Phospho-L-homoserine (R01771, EC 2.7.1.39). Catalysed by homoserine kinase: BCK_24690.
Step 5: O-Phospho-L-homoserine <=> L-Threonine. O-Phospho-L-homoserine + H2O <=> L-Threonine + Orthophosphate (R01466, EC 4.2.3.1). Catalysed by threonine synthase: BCK_24695.

## Reaction sequence 12
Step 1: L-Valine <=> 3-Methyl-2-oxobutanoic acid. Reaction R01214 (BCK_01395, BCK_25345), as in step 5 of reaction sequence 1.
Step 2: 3-Methyl-2-oxobutanoic acid <=> 2-Dehydropantoate. 5,10-Methylenetetrahydrofolate + 3-Methyl-2-oxobutanoic acid + H2O <=> Tetrahydrofolate + 2-Dehydropantoate (R01226, EC 2.1.2.11). Catalysed by 3-methyl-2-oxobutanoate hydroxymethyltransferase: panB (BCK_00680).
Step 3: 2-Dehydropantoate <=> (R)-Pantoate. (R)-Pantoate + NADP+ <=> 2-Dehydropantoate + NADPH + H+ (R02472, EC 1.1.1.169). Catalysed by 2-dehydropantoate 2-reductase: BCK_15630, BCK_25200.
Step 4: New starting compound: L-Aspartate <=> beta-Alanine. L-Aspartate <=> beta-Alanine + CO2 (R00489, EC 4.1.1.11, 4.1.1.15). Catalysed by aspartate 1-decarboxylase: BCK_00670; glutamate decarboxylase: BCK_21520.
Step 5: (R)-Pantoate + beta-Alanine <=> Pantothenate. ATP + (R)-Pantoate + beta-Alanine <=> AMP + Diphosphate + Pantothenate (R02473, EC 6.3.2.1). Catalysed by pantoate--beta-alanine ligase: panC (BCK_00675).

## Reaction sequence 13
Step 1: 3-Methyl-2-oxobutanoic acid + Acetyl-CoA <=> alpha-Isopropylmalate. alpha-Isopropylmalate + CoA <=> Acetyl-CoA + 3-Methyl-2-oxobutanoic acid + H2O (R01213, EC 2.3.3.13). Catalysed by 2-isopropylmalate synthase: BCK_01375.
Step 2: alpha-Isopropylmalate <=> (2R,3S)-3-Isopropylmalate. alpha-Isopropylmalate <=> 2-Isopropylmaleate + H2O (R03968, EC 4.2.1.33). Catalysed by 3-isopropylmalate/(R)-2-methylmalate dehydratase large subunit: BCK_01365; 3-isopropylmalate/(R)-2-methylmalate dehydratase small subunit: leuD (BCK_01360). Then: (2R,3S)-3-Isopropylmalate <=> 2-Isopropylmaleate + H2O (R04001, EC 4.2.1.33). Catalysed by 3-isopropylmalate/(R)-2-methylmalate dehydratase large subunit: BCK_01365; 3-isopropylmalate/(R)-2-methylmalate dehydratase small subunit: leuD.
Step 3: (2R,3S)-3-Isopropylmalate => 4-Methyl-2-oxopentanoate. (2R,3S)-3-Isopropylmalate + NAD+ <=> (2S)-2-Isopropyl-3-oxosuccinate + NADH + H+ (R04426, EC 1.1.1.85). Catalysed by 3-isopropylmalate dehydrogenase: BCK_01370. Then: 4-Methyl-2-oxopentanoate + CO2 <=> (2S)-2-Isopropyl-3-oxosuccinate (R01652). Non-enzymatic.

## Reaction sequence 14
Step 1: D-Glucose 1-phosphate <=> dTDP-glucose. dTTP + D-Glucose 1-phosphate <=> Diphosphate + dTDP-glucose (R02328, EC 2.7.7.24). Catalysed by glucose-1-phosphate thymidylyltransferase: BCK_02275.
Step 2: dTDP-glucose <=> dTDP-4-oxo-6-deoxy-D-glucose. dTDP-glucose <=> dTDP-4-oxo-6-deoxy-D-glucose + H2O (R06513, EC 4.2.1.46). Catalysed by dTDP-glucose 4,6-dehydratase: BCK_02265.
Step 3: dTDP-4-oxo-6-deoxy-D-glucose <=> dTDP-4-dehydro-beta-L-rhamnose (R06514, EC 5.1.3.13). Catalysed by dTDP-4-dehydrorhamnose 3,5-epimerase: BCK_02270.
Step 4: dTDP-4-dehydro-beta-L-rhamnose <=> dTDP-L-rhamnose. dTDP-L-rhamnose + NADP+ <=> dTDP-4-dehydro-beta-L-rhamnose + NADPH + H+ (R02777, EC 1.1.1.133). Catalysed by dTDP-4-dehydrorhamnose reductase: BCK_02260.

## Reaction sequence 15
Step 1: Dimethylallyl diphosphate + Isopentenyl diphosphate <=> Geranyl diphosphate. Dimethylallyl diphosphate + Isopentenyl diphosphate <=> Diphosphate + Geranyl diphosphate (R01658, EC 2.5.1.1). Catalysed by geranylgeranyl diphosphate synthase, type II: BCK_14295.

The pathway described above: Biosynthesis of secondary metabolites - Bacillus cereus FRI-35
KEGG pathway bcer01110
Class: Pathway map
